pyruvate decarboxylation to acetyl CoA in an organism or community that the file does not name
Subsystem of output_orthofinder_from_IAI1 (PaulineGHG/aucomana), a genome-scale metabolic model of an organism or community that the file does not name. It holds 3 reactions and 4 genes.

1. pyruvate dehydrogenase, dihydrolipoyltransacetylase
   a [pyruvate dehydrogenase E2 protein] N6-dihydrolipoyl-L-lysine + NAD+ → a [pyruvate dehydrogenase E2 protein] N6-lipoyl-L-lysine + NADH + H+  (cytosol)
   Genes: (UTI89_C0127) or (UTI89_C0128) or (UTI89_C0129 and UTI89_C4633)

2. pyruvate dehydrogenase, d
   pyruvate + a [pyruvate dehydrogenase E2 protein] N6-lipoyl-L-lysine + H+ → a [pyruvate dehydrogenase E2 protein] N6-S-acetyldihydrolipoyl-L-lysine + CO2  (cytosol)
   Genes: (UTI89_C0127) or (UTI89_C0128)

3. pyruvate dehydrogenase, d
   CoA + a [pyruvate dehydrogenase E2 protein] N6-S-acetyldihydrolipoyl-L-lysine → acetyl-CoA + a [pyruvate dehydrogenase E2 protein] N6-dihydrolipoyl-L-lysine  (cytosol)
   Genes: (UTI89_C0127) or (UTI89_C0128)